NAD metabolism in Bacteroides faecis MAJ27
Subsystem of AGORA2 Bacteroides faecis MAJ27, a genome-scale metabolic model of Bacteroides faecis MAJ27, version 2.01. It holds 19 reactions and 16 genes.

- L-aspartate + H2O + O2 -> Hydrogen peroxide + Ammonium + Oxaloacetate in the cytosol. L-aspartate oxidase (EC 1.4.3.16), encoded by g.23927.CDS.436.
- L-aspartate + O2 -> Hydrogen peroxide + H+ + Iminoaspartate in the cytosol. L-aspartate oxidase (EC 1.4.3.16), encoded by 1077285.3.694.peg.
- Dihydroxyacetone phosphate + Iminoaspartate -> 2 H2O + phosphate + quinolinate(2-) in the cytosol. quinolinate synthase (EC 4.1.99.-), encoded by 1077285.3.681.peg.
- 2 H+ + 5-Phospho-alpha-D-ribose 1-diphosphate + quinolinate(2-) -> CO2 + Nicotinate D-ribonucleotide + Diphosphate in the cytosol. Nicotinate-Nucleotide Diphosphorylase (Carboxylating) (EC 2.4.2.19), encoded by 1077285.3.4044.peg.
- ATP + H+ + Nicotinate D-ribonucleotide -> Deamino-NAD+ + Diphosphate in the cytosol. Nicotinate-Nucleotide Adenylyltransferase (EC 2.7.7.1, 2.7.7.18), encoded by 1077285.3.4534_4.peg.
- ATP + Deamino-NAD+ + Ammonium -> AMP + H+ + NAD+ + Diphosphate in the cytosol. NAD synthase (nh3) (EC 6.3.1.5, 6.3.5.1), encoded by 1077285.3.2465.peg.
- ATP + Deamino-NAD+ + L-glutamine + H2O -> AMP + L-glutamate + H+ + NAD+ + Diphosphate in the cytosol. NAD Synthase (Glutamine-Hydrolysing) (EC 6.3.5.1), encoded by g.23927.CDS.2013.
- 5,6-Dimethylbenzimidazole + Nicotinate D-ribonucleotide -> N1-(5-Phospho-alpha-D-ribosyl)-5,6-dimethylbenzimidazole + H+ + Nicotinate in the cytosol. Nicotinate-nucleotide dimethylbenzimidazole phosphoribosyltransferase (EC 2.4.2.21), no gene assigned.
- H+ + Nicotinate + 5-Phospho-alpha-D-ribose 1-diphosphate -> Nicotinate D-ribonucleotide + Diphosphate in the cytosol. NAPRTase (EC 2.4.2.11), encoded by g.23927.CDS.4576.
- H2O + Nicotinate D-ribonucleotide -> Nicotinate D-ribonucleoside + phosphate in the cytosol. Nicotinate D-Ribonucleotide Phosphohydrolase (EC 3.1.3.-, 3.1.3.5), encoded by g.23927.CDS.2000 or g.23927.CDS.137 or g.23927.CDS.927.
- ATP + Nicotinate D-ribonucleoside -> ADP + H+ + Nicotinate D-ribonucleotide in the cytosol. Nicotinate D-Ribonucleoside Kinase (EC 2.7.1.173), no gene assigned.
- H+ + Nicotinate + alpha-D-Ribose 1-phosphate <-> Nicotinate D-ribonucleoside + phosphate in the cytosol. nucleotide phosphatase (EC 2.4.2.1), encoded by g.23927.CDS.2589.
- L-aspartate + FMN -> Reduced FMN + H+ + Iminoaspartate in the cytosol. L-aspartate oxidase (EC 1.4.3.16), encoded by 1077285.3.peg.694.
- ATP + NAD+ -> ADP + H+ + NADP+ in the cytosol. NAD Kinase (EC 2.7.1.23), encoded by g.23927.CDS.1106.
- dTTP + NAD+ -> dTDP + H+ + NADP+ in the cytosol. NAD kinase (dTTP) (EC 2.7.1.23), encoded by g.23927.CDS.1106.
- ATP + H+ + NMN -> NAD+ + Diphosphate in the cytosol. nicotinamide-nucleotide adenylyltransferase (EC 2.7.7.1, 2.7.7.18), encoded by g.23927.CDS.4098.
- ADP + H+ + NMN -> ATP + N-Ribosylnicotinamide in the cytosol. NMN phosphatase (EC 3.1.3.2), encoded by g.23927.CDS.751.
- phosphate + N-Ribosylnicotinamide <-> H+ + Nicotinamide + alpha-D-Ribose 1-phosphate in the cytosol. Purine-Nucleoside Phosphorylase (EC 2.4.2.-, 2.4.2.1), encoded by g.23927.CDS.2589.
- H2O + Nicotinamide -> Nicotinate + Ammonium in the cytosol. nicotinamidase (EC 3.5.1.19), no gene assigned.